Gut microbiome atlas model msp_0337, a genome-scale metabolic model of [Eubacterium] sp. 38 16 & CAG:146 (metagenomic species pangenome msp_0337): subsystems with one or two reactions
The model file names no subsystems; reactions are grouped by the subsystem or pathway that their identifiers have in BiGG, VMH, KEGG or MetaCyc, so a group may be only a fragment of its pathway.

(aminomethyl)phosphonate degradation
- H2O + PPi → 2 Phosphate + 2 H+ in the cytosol. Pyrophosphate phosphohydrolase (EC 3.6.1.1), no gene assigned.

pyruvate fermentation to acetate and lactate I
- NAD + CoA + Pyruvate → NADH + CO2 + Acetyl-CoA in the cytosol. pyruvate:NAD+ 2-oxidoreductase (CoA-acetylating) (EC 1.2.4.1, 1.8.1.4, 2.3.1.12, 1.2.1.51), no gene assigned.

Taurine and hypotaurine metabolism
- Phosphate + Acetyl-CoA + H+ ⇌ CoA + Acetylphosphate in the cytosol. Acetyl-CoA:orthophosphate acetyltransferase (EC 2.3.1.8), no gene assigned.
- ADP + Acetylphosphate → ATP + Acetate + H+ in the cytosol. ATP:acetate phosphotransferase (EC 2.7.2.1, 2.7.2.15), no gene assigned.

Synthesis and degradation of ketone bodies
- HMG-CoA ⇌ Acetyl-CoA + Acetoacetate in the cytosol. (S)-3-Hydroxy-3-methylglutaryl-CoA acetoacetate-lyase (EC 4.1.3.4), no gene assigned.
- Succinyl-CoA + Acetoacetate ⇌ Succinate + Acetoacetyl-CoA in the cytosol. Succinyl-CoA:3-oxo-acid CoA-transferase (EC 2.8.3.5), no gene assigned.

superpathway of chorismate metabolism
- H2O + GTP → Formate + H+ + 7,8-Dihydroneopterin 3'-triphosphate in the cytosol. GTP 7,8-8,9-dihydrolase (EC 3.5.4.16), no gene assigned.

S-methyl-5-thio-alpha-D-ribose 1-phosphate degradation II
- MTTL + O-Acetyl-L-homoserine → Acetate + L-Methionine + H+ in the cytosol. O-Acetyl-L-homoserine acetate-lyase (adding methanethiol) (EC 2.5.1.49, 4.2.99.10), no gene assigned.

guaiacol biosynthesis
- S-Adenosyl-L-methionine + Catechol → S-Adenosyl-homocysteine + H+ + Guaiacol in the cytosol. S-Adenosyl-L-methionine:catechol O-methyltransferase (EC 2.1.1.6), no gene assigned.

sorbitol biosynthesis II
- D-Glucose + D-Fructose → Gluconolactone + Sorbitol in the cytosol. D-Glucose:D-fructose oxidoreductase (EC 1.1.99.28), no gene assigned.

glycerol degradation V
- Phosphoenolpyruvate + Glycerone → Pyruvate + Glycerone-phosphate in the cytosol. Phosphoenolpyruvate:glycerone phosphotransferase (EC 2.7.1.121), no gene assigned.

Carbon fixation in photosynthetic organisms
- D-fructose-6-phosphate + Glyceraldehyde3-phosphate ⇌ D-Xylulose5-phosphate + D-Erythrose4-phosphate in the cytosol. D-Fructose 6-phosphate:D-glyceraldehyde-3-phosphate glycolaldehyde (EC 2.2.1.1), no gene assigned.
- Sedoheptulose 1,7-bisphosphate ⇌ Glycerone-phosphate + D-Erythrose4-phosphate in the cytosol. Sedoheptulose 1,7-bisphosphate D-glyceraldehyde-3-phosphate-lyase (EC 4.1.2.13), no gene assigned.

Biotin metabolism
- PPi + Biotinyl-5-AMP → ATP + H+ + BIOT in the cytosol. Biotin:CoA ligase (AMP-forming) (EC 6.2.1.11, 6.3.4.9, 6.3.4.10, 6.3.4.11, 6.3.4.15), no gene assigned.
- Biotinyl-5-AMP + Apo-[carboxylase] → AMP + Holo-[carboxylase] in the cytosol. Biotinyl-5'-AMP:apo-[carboxylase] ligase (AMP-forming) (EC 6.3.4.9, 6.3.4.10, 6.3.4.11, 6.3.4.15), no gene assigned.

Fatty acid elongation
- CoA + 3-Oxohexanoyl-CoA → Acetyl-CoA + Butyryl-CoA in the cytosol. Acetyl-CoA:acetyl-CoA C-acetyltransferase (EC 2.3.1.9, 2.3.1.16), no gene assigned.
- H2O + Palmitoyl-CoA → CoA + H+ + Palmitate in the cytosol. Palmitoyl-CoA hydrolase (EC 3.1.2.2, 3.1.2.22), no gene assigned.

superpathway of (Kdo)2-lipid A biosynthesis
- D-Arabinose5-phosphate ⇌ D-Ribulose5-phosphate in the cytosol. D-Arabinose-5-phosphate ketol-isomerase (EC 5.3.1.13), no gene assigned.

succinoglycan biosynthesis
- UDP-galactose + Undecaprenylphosphate ⇌ UMP + alpha-D-Galactosyl-diphosphoundecaprenol in the cytosol. UDP galactose:undecaprenyl-phosphate galactose phosphotransferase (EC 2.7.8.6), no gene assigned.

L-idonate degradation
- NADH + H+ + 5-Dehydrogluconate → NAD + GLCN in the cytosol. D-Gluconate:NAD+ 5-oxidoreductase (EC 1.1.1.69), no gene assigned.
- NADPH + H+ + 5-Dehydrogluconate → NADP + GLCN in the cytosol. D-Gluconate:NADP+ 5-oxidoreductase (EC 1.1.1.69), no gene assigned.

sedoheptulose bisphosphate bypass
- ATP + Sedoheptulose7-phosphate → ADP + Sedoheptulose 1,7-bisphosphate in the cytosol. ATP:Sedoheptulose 7-phosphate 1-phosphotransferase (EC 2.7.1.11), no gene assigned.

L-lysine biosynthesis I
- Pyruvate + L-Aspartate4-semialdehyde → 2 H2O + H+ + Dihydrodipicolinate in the cytosol. L-Aspartate-4-semialdehyde hydro-lyase (adding pyruvate and (EC 4.2.1.52), no gene assigned.

C5-Branched dibasic acid metabolism
- Succinyl-CoA + Itaconate ⇌ Succinate + Itaconyl-CoA in the cytosol. Succinyl-CoA:citramalate CoA-transferase (EC 2.8.3.7), no gene assigned.

methylglyoxal degradation VI
- NADH + H+ + D-Lactaldehyde → NAD + (R)-1,2-Propanediol in the cytosol. (R)-Propane-1,2-diol:NAD+ oxidoreductase (EC 1.1.1.77), no gene assigned.

superpathway of seleno-compound metabolism
- O-Acetyl-L-serine + Selenide ⇌ Acetate + H+ + Selenocysteine in the cytosol. O3-Acetyl-L-serine acetate-lyase (adding hydrogen sulfide) (EC 2.5.1.47), no gene assigned.

Caprolactam degradation
- H2O + 2-Oxepanone → H+ + 6-Hydroxyhexanoate in the cytosol. epsilon-Caprolactone lactonohydrolase (EC 3.1.1.17), no gene assigned.
- NADPH + H+ + 6-Oxohexanoate → NADP + 6-Hydroxyhexanoate in the cytosol. 6-Hydroxyhexanoate:NADP+ oxidoreductase (EC 1.1.1.2), no gene assigned.

catechol degradation to beta-ketoadipate
- Muconolactone ⇌ H+ + cis,cis-Muconate in the cytosol. 2,5-Dihydro-5-oxofuran-2-acetate lyase (decyclizing) (EC 5.5.1.1), no gene assigned.

Phosphonate and phosphinate metabolism
- Pyruvate + Ciliatine ⇌ L-Alanine + Phosphonoacetaldehyde in the cytosol. (2-Aminoethyl)phosphonate:pyruvate aminotransferase (EC 2.6.1.37), no gene assigned.
- Acetyl-CoA + Demethylphosphinothricin ⇌ CoA + N-Adpt in the cytosol. acetyl-CoA:demethylphosphinothricin N-acetyltransferase (EC 2.3.1.-, 2.3.1.183), no gene assigned.

D-Arginine and D-ornithine metabolism
- H2O + NADP + 2,4-Diaminopentanoate ⇌ NADPH + NH3 + H+ + 2-Amino-4-oxopentanoate in the cytosol. D-threo-2,4-diaminopentanoate:NADP+ oxidoreductase(phosphorylating) (EC 1.2.1.12, 1.4.1.12), no gene assigned.

enterobacterial common antigen biosynthesis
- 2-Oxoglutarate + dTDP-4-amino-4,6-dideoxy-D-galactose → L-Glutamate + dTDP-4-oxo-6-deoxy-D-glucose in the cytosol. dTDP-4-amino-4,6-dideoxy-D-galactose:2-oxoglutarate aminotransferase (EC 2.6.1.59, 2.6.1.33), no gene assigned.
- UDP-N-acetylglucosamine + Undecaprenylphosphate ⇌ UMP + Undecaprenyl diphospho N-acetyl-glucosamine in the cytosol. UDP-N-acetylglucosamine:undecaprenylphosphate N-acetylglucosamine -1-phosphate transferase (EC 2.7.8.33), no gene assigned.

Steroid hormone biosynthesis
- S-Adenosyl-L-methionine + 2-Hydroxyestrone → S-Adenosyl-homocysteine + H+ + 2-Methoxyestrone in the cytosol. rxn03258 (EC 2.1.1.6), no gene assigned.
- S-Adenosyl-L-methionine + 2-OH-Estradiol → S-Adenosyl-homocysteine + H+ + 2-Methoxyestradiol-17beta in the cytosol. rxn03260 (EC 2.1.1.-), no gene assigned.

lactose degradation II
- H2O + 3-Ketolactose → beta-D-Glucose + 3-Keto-beta-D-galactose in the cytosol. 3-Ketolactose galactohydrolase (EC 3.2.1.23), no gene assigned.

Phenylpropanoid biosynthesis
- H2O + beta-D-Glucosyl-2-coumarinate → D-Glucose + 2-Coumarinate in the cytosol. beta-D-Glucosyl-2-coumarinate glucohydrolase (EC 3.2.1.21), no gene assigned.
- S-Adenosyl-L-methionine + 5-Hydroxyferuloyl-CoA ⇌ S-Adenosyl-homocysteine + H+ + Sinapoyl-CoA in the cytosol. S-adenosyl-L-methionine:caffeoyl-CoA 3-O-methyltransferase (EC 2.1.1.104), no gene assigned.

Chlorocyclohexane and chlorobenzene degradation
- H2O + Chloroacetic acid ⇌ H+ + Cl- + Glycolate in the cytosol. Chloroacetic acid halidohydrolase (EC 3.8.1.2, 3.8.1.3), no gene assigned.
- H+ + 3-Chloro-cis,cis-muconate ⇌ CO2 + Cl- + Protoanemonin in the cytosol. rxn03691 (EC 5.5.1.1), no gene assigned.

Toluene degradation
- 4-Methylmuconolactone ⇌ H+ + 3-Methyl-cis,cis-muconate in the cytosol. 4-Methylmuconolactone lyase (decyclizing) (EC 5.5.1.1), no gene assigned.

poly(ribitol phosphate) wall teichoic acid biosynthesis I (B. subtilis)
- UDP-N-acetyl-D-mannosamine + Undecaprenyl diphospho N-acetyl-glucosamine ⇌ UDP + N-Acetyl-beta-D-mannosaminyl-1,4-N-acetyl-D- glucosaminyldiphosphoundecaprenol in the cytosol. UDP-N-acetyl-D-mannosamine:N-acetyl-beta-D- (EC 2.4.1.187), no gene assigned.

acetyl-CoA fermentation to butanoate II
- NADPH + H+ + Acetoacetyl-CoA → NADP + 3-Hydroxybutanoyl-CoA in the cytosol. (S)-3-Hydroxybutanoyl-CoA:NADP+ oxidoreductase (EC 1.1.1.157), no gene assigned.

Butirosin and neomycin biosynthesis
- NADH + FMN + H+ → NAD + FMNH2 in the cytosol. FMNH2:NAD+ oxidoreductase (EC 1.5.1.29), no gene assigned.
- NADPH + FMN + H+ → NADP + FMNH2 in the cytosol. FMNH2:NADP+ oxidoreductase (EC 1.5.1.29), no gene assigned.

Biosynthesis of ansamycins
- ribose-5-phosphate + Aminofructose 6-phosphate → Sedoheptulose7-phosphate + Iminoerythrose 4-phosphate in the cytosol. sedoheptulose-7-phosphate:D-glyceraldehyde-3-phosphate (EC 2.2.1.1), no gene assigned.
- NADH + H+ + UDP-3-ketoglucose → NAD + UDP-glucose in the cytosol. rxn04447, no gene assigned.

Biosynthesis of vancomycin group antibiotics
- FMN + (S)-4-Hydroxymandelate → FMNH2 + 4-Hydroxybenzoylformate in the cytosol. rxn04482, no gene assigned.

Naphthalene degradation
- NADH + H+ + 1-Naphthaldehyde → NAD + 1-Naphthalenemethanol in the cytosol. alcohol:NAD+ oxidoreductase (EC 1.1.1.1), no gene assigned.
- NADH + H+ + 2-Naphthaldehyde → NAD + (2-Naphthyl)methanol in the cytosol. alcohol:NAD+ oxidoreductase (EC 1.1.1.1), no gene assigned.

Metabolism of xenobiotics by cytochrome P450
- NADP + 1,2-Dihydronaphthalene-1,2-diol → NADPH + H+ + 1,2-Naphthalenediol in the cytosol. 1,2-Dihydronaphthalene-1,2-diol dehydrogenase (EC 1.3.1.20), no gene assigned.

colanic acid building blocks biosynthesis
- GDP-4-dehydro-D-rhamnose ⇌ GDP-4-keto-6-L-deoxygalactose in the cytosol. rxn04865 (EC 1.1.1.271), no gene assigned.

adenosylcobalamin biosynthesis II (aerobic)
- S-Adenosyl-homocysteine + H+ + Precorrin 2 → S-Adenosyl-L-methionine + Precorrin 1 in the cytosol. S-adenosyl-L-methionine:precorrin-1 C-methyltransferase (EC 2.1.1.107), no gene assigned.
- S-Adenosyl-homocysteine + H+ + Precorrin 1 → S-Adenosyl-L-methionine + UroporphyrinogenIII in the cytosol. S-adenosyl-L-methionine:uroporphyrinogen-III C-methyltransferase (EC 2.1.1.107), no gene assigned.

tetrahydropteridine recycling
- NAD + Tetrahydropteridine → NADH + H+ + Dihydropteridine in the cytosol. 5,6,7,8-tetrahydropteridine:NADH+ oxidoreductase (EC 1.5.1.34), no gene assigned.
- NADP + Tetrahydropteridine → NADPH + H+ + Dihydropteridine in the cytosol. 5,6,7,8-tetrahydropteridine:NADPH+ oxidoreductase (EC 1.5.1.34), no gene assigned.

superpathway of L-arginine and L-ornithine degradation
- 4-Aminobutanal → H2O + 1-Pyrroline in the cytosol. rxn05118 (EC 2.6.1.82), no gene assigned.

long-chain fatty acid activation
- ATP + CoA + H+ + Myristic acid → PPi + AMP + Myristoyl-CoA in the cytosol. fatty-acid--CoA ligase (tetradecanoate) (EC 6.2.1.3), no gene assigned.

hydrogen oxidation II (aerobic, NAD)
- NAD + H2 → NADH + H+ in the cytosol. Hydrogen:NAD+ oxidoreductase (EC 1.12.1.2), no gene assigned.

N-Glycan biosynthesis
- GDP-mannose + Dolichyl phosphate ⇌ GDP + Dolichyl phosphate D-mannose in the cytosol. GDPmannose:dolichyl-phosphate O-beta-D-mannosyltransferase (EC 2.4.1.83), no gene assigned.

S-adenosyl-L-methionine cycle I
- S-Ribosylhomocysteine → Homocysteine + 4-5-dihydroxy-2-3-pentanedione in the cytosol. S-(5-deoxy-D-ribos-5-yl)-L-homocysteine homocysteine-lyase (EC 4.4.1.21), no gene assigned.

Glycosphingolipid biosynthesis - ganglio series
- H2O + GM2 → N-Acetyl-D-chondrosamine + GM3 in the cytosol. N-Acetyl-D-galactosaminyl-(N-acetylneuraminyl)-D-galactosyl-D- (EC 3.2.1.52), no gene assigned.

hydrogen oxidation III (anaerobic, NADP)
- NADP + H2 → NADPH + H+ in the cytosol. hydrogen:NADP+ oxidoreductase (EC 1.12.1.2), no gene assigned.

UREA CYCLE
- 2 ATP + NH3 + H2CO3 → 2 ADP + Phosphate + H+ + Carbamoylphosphate in the cytosol. rxn07456 (EC 6.3.5.5), no gene assigned.

vancomycin resistance I
- H2O + Ala-Ala ⇌ 2 D-Alanine in the cytosol. D-Ala-D-Ala dipeptidase (EC 3.4.13.22, 3.4.17.14), no gene assigned.

Styrene degradation
- NH3 + PACT → 2 H2O + H+ + Benzyl cyanide in the cytosol. phenylacetonitrile aminohydrolase (EC 3.5.5.1), no gene assigned.

Fluorobenzoate degradation
- H+ + 3-Fluoro-cis,cis-muconate ⇌ 4-Fluoromuconolactone in the cytosol. 4-fluoromuconolactone lyase (decyclizing) (EC 5.5.1.1), no gene assigned.

superpathway of fatty acid biosynthesis II (plant)
- NADH + H+ + (2E)-Hexadecenoyl-[acp] → NAD + Palmitoyl-ACP in the cytosol. enoyl-[acyl-carrier-protein] reductase (NADH) (n-C16:0) (EC 1.3.1.9), no gene assigned.
- H2O + Palmitoyl-ACP → H+ + Palmitate + ACP in the cytosol. fatty-acyl-ACP hydrolase (EC 3.1.2.14), no gene assigned.

palmitate biosynthesis I (animals and fungi)
- NADPH + H+ + (2E)-Hexadecenoyl-[acp] → NADP + Palmitoyl-ACP in the cytosol. enoyl-[acyl-carrier-protein] reductase (NADPH) (n-C16:0) (EC 1.3.1.10), no gene assigned.

superpathway of branched chain amino acid biosynthesis
- NADPH + H+ + 2-Aceto-2-hydroxybutanoate → NADP + 2,3-Dihydroxy-3-methylvalerate in the cytosol. ketol-acid reductoisomerase (2-Acetolactate) (EC 1.1.1.86), no gene assigned.

spermine and spermidine degradation I
- Acetyl-CoA + Spermidine → CoA + H+ + N1-Acetylspermidine in the cytosol. Spermidine acetyltransferase (EC 2.3.1.57), no gene assigned.

superpathway of phospholipid biosynthesis I (bacteria)
- Glycerol-3-phosphate + strcoa → CoA + 1-octadecanoyl-sn-glycerol 3-phosphate in the cytosol. stearoyl-glycerol-3-phosphate O-acyltransferase (EC 2.3.1.15), no gene assigned.

Flavone and flavonol biosynthesis
- H2O + Luteolin 7-O-[beta-D-glucuronosyl-(1->2)-beta-D-glucuronide]-4'-O-beta-D- glucuronide → Glucuronate + Luteolin 7-O-beta-D-diglucuronide in the cytosol. beta-D-glucuronoside glucuronosohydrolase (EC 3.2.1.31), no gene assigned.

Drug metabolism - cytochrome P450
- NADPH + O2 + Tamoxifen → H2O + NADP + Tamoxifen N-oxide in the cytosol. tamoxifen,NADPH:oxygen oxidoreductase (N-oxide-forming) (EC 1.14.13.8), no gene assigned.

sulfide oxidation III (persulfide dioxygenase)
- H2O + O2 + S-Sulfanylglutathione → GSH + Sulfite in the cytosol. S-sulfanylglutathione:oxygen oxidoreductase (EC 1.13.11.18), no gene assigned.

Limonene and pinene degradation
- H2O + (4S,7R)-4-Isopropenyl-7-methyl-2-oxo-oxepanone → (3S)-6-Hydroxy-3-isopropenyl-heptanoate in the cytosol. 4-isopropenyl-7-methyloxepan-2-one lactonohydrolase (EC 3.1.1.83), no gene assigned.

Polyketide sugar unit biosynthesis
- NADPH + H+ + dTDP-3,4-dioxo-2,6-dideoxy-D-glucose ⇌ NADP + dTDP-4-oxo-2,6-dideoxy-D-glucose in the cytosol. dTDP-4-oxo-2,6-dideoxy-D-glucose:NADP+ 3-oxidoreductase (EC 1.1.1.-), no gene assigned.

ATP biosynthesis
- ADP [cytosol] + Phosphate [cytosol] + 4 H+ [extracellularC] → H2O [cytosol] + ATP [cytosol] + 3 H+ [cytosol]. ATP synthase (four protons for one ATP) (periplasm) (EC 3.6.3.14, 7.1.2.2), no gene assigned.

L-leucine degradation I
- ADP + Phosphate + Isovaleryl-CoA → ATP + CoA + Isovaleric acid in the cytosol. 4-Methyl-2-oxopentanoate:NAD+ oxidoreductase (EC 1.2.1.25), no gene assigned.